Alcanivorax-pacificus (paromita98/RECONSTRUCTION-OF-GENOME-SCALE-METABOLIC-MODEL), a genome-scale metabolic model of Isoalcanivorax pacificus: subsystems with one or two reactions (part 2 of 4)

1. L-aspartate 1-carboxy-lyase (beta-alanine-forming), EC 4.1.1.11
   H+ + L-Aspartate → CO2 + beta-Alanine  (cytosol)
2. 3-Sulfo-L-alanine carboxy-lyase (taurine-forming), EC 4.1.1.29
   H+ + L-Cysteate → CO2 + Taurine  (cytosol)
   Genes: NZ_CP004387_1_88393_87206
Subsystem: L-glutamate degradation IX (via 4-aminobutanoate)

1. L-aspartate 1-carboxy-lyase (beta-alanine-forming), EC 4.1.1.11
   H+ + L-Aspartate → CO2 + beta-Alanine  (cytosol)
Subsystem: beta-alanine biosynthesis III

1. L-Aspartate ammonia-lyase, EC 4.3.1.1
   L-Aspartate → NH3 + Fumarate  (cytosol)
   Genes: NZ_CP004387_1_4141861_4140509
Subsystem: PWY-8419

1. glutathione gamma-glutamylaminopeptidase, EC 3.4.19.13
   H2O + GSH → L-Glutamate + Cys-Gly  (cytosol)
   Genes: NZ_CP004387_1_117918_116449
Subsystem: 4-hydroxy-2-nonenal detoxification

1. glutathione gamma-glutamylaminopeptidase, EC 3.4.19.13
   H2O + GSH → L-Glutamate + Cys-Gly  (cytosol)
   Genes: NZ_CP004387_1_117918_116449
Subsystem: S-(6-hydroxy-4-methylhexan-4-yl)-L-cysteinylglycine biosynthesis

1. glutathione gamma-glutamylaminopeptidase, EC 3.4.19.13
   H2O + GSH → L-Glutamate + Cys-Gly  (cytosol)
   Genes: NZ_CP004387_1_117918_116449
Subsystem: indole glucosinolate activation (intact plant cell)

1. L-Glutamate:L-cysteine gamma-ligase (ADP-forming), EC 6.3.2.2
   ATP + L-Glutamate + L-Cysteine → Phosphate + H+ + ADP + gamma-Glutamylcysteine  (cytosol)
   Genes: NZ_CP004387_1_441642_440155
2. gamma-L-Glutamyl-L-cysteine:glycine ligase (ADP-forming), EC 6.3.2.3
   ATP + Glycine + gamma-Glutamylcysteine → Phosphate + H+ + ADP + GSH  (cytosol)
   Genes: NZ_CP004387_1_4005156_4006079
Subsystem: glutathione biosynthesis

1. L-Glutamate:L-cysteine gamma-ligase (ADP-forming), EC 6.3.2.2
   ATP + L-Glutamate + L-Cysteine → Phosphate + H+ + ADP + gamma-Glutamylcysteine  (cytosol)
   Genes: NZ_CP004387_1_441642_440155
2. gamma-L-Glutamyl-L-cysteine:glycine ligase (ADP-forming), EC 6.3.2.3
   ATP + Glycine + gamma-Glutamylcysteine → Phosphate + H+ + ADP + GSH  (cytosol)
   Genes: NZ_CP004387_1_4005156_4006079
Subsystem: ophthalmate biosynthesis

1. oxalyl-CoA carboxy-lyase (formyl-CoA-forming), EC 4.1.1.8
   H+ + Oxalyl-CoA → CO2 + Formyl-CoA  (cytosol)
2. Formyl-CoA hydrolase, EC 3.1.2.10
   H2O + Formyl-CoA → 2 H+ + CoA + Formate  (cytosol)
Subsystem: oxalate degradation VI

1. Formamide amidohydrolase, EC 3.5.1.49
   H2O + Formamide → NH3 + Formate  (cytosol)
   Genes: NZ_CP004387_1_3134044_3132842
Subsystem: cyanide detoxification II

1. ATP:sulfate adenylyltransferase, EC 2.7.7.4
   ATP + Sulfate ⇌ PPi + APS  (cytosol)
   Genes: NZ_CP004387_1_2317683_2316370 and NZ_CP004387_1_2318721_2317810
2. ATP:selenate adenylyltransferase, EC 2.7.7.4
   ATP + Selenate → PPi + H+ + Adenylylselenate  (cytosol)
   Genes: NZ_CP004387_1_2317683_2316370 and NZ_CP004387_1_2318721_2317810
Subsystem: dissimilatory sulfate reduction I (to hydrogen sufide))

1. ATP:sulfate adenylyltransferase, EC 2.7.7.4
   ATP + Sulfate ⇌ PPi + APS  (cytosol)
   Genes: NZ_CP004387_1_2317683_2316370 and NZ_CP004387_1_2318721_2317810
2. ATP:selenate adenylyltransferase, EC 2.7.7.4
   ATP + Selenate → PPi + H+ + Adenylylselenate  (cytosol)
   Genes: NZ_CP004387_1_2317683_2316370 and NZ_CP004387_1_2318721_2317810
Subsystem: sulfite oxidation III

1. ATP:riboflavin 5'-phosphotransferase, EC 2.7.1.26
   Riboflavin + ATP → H+ + ADP + FMN  (cytosol)
Subsystem: 5,6-dimethylbenzimidazole biosynthesis I (aerobic)

1. ATP:riboflavin 5'-phosphotransferase, EC 2.7.1.26
   Riboflavin + ATP → H+ + ADP + FMN  (cytosol)
Subsystem: roseoflavin biosynthesis

1. L-arginine carboxy-lyase (agmatine-forming), EC 4.1.1.19
   H+ + L-Arginine → CO2 + Agmatine  (cytosol)
   Genes: NZ_CP004387_1_3788072_3786183
Subsystem: arginine dependent acid resistance

1. L-arginine carboxy-lyase (agmatine-forming), EC 4.1.1.19
   H+ + L-Arginine → CO2 + Agmatine  (cytosol)
   Genes: NZ_CP004387_1_3788072_3786183
Subsystem: L-arginine degradation III (arginine decarboxylase/agmatinase pathway)

1. L-arginine carboxy-lyase (agmatine-forming), EC 4.1.1.19
   H+ + L-Arginine → CO2 + Agmatine  (cytosol)
   Genes: NZ_CP004387_1_3788072_3786183
Subsystem: putrescine biosynthesis I

1. acetyl-CoA:L-serine O-acetyltransferase, EC 2.3.1.30
   Acetyl-CoA + L-Serine → CoA + O-Acetyl-L-serine  (cytosol)
   Genes: NZ_CP004387_1_775997_776641
Subsystem: D-cycloserine biosynthesis

1. acetyl-CoA:L-serine O-acetyltransferase, EC 2.3.1.30
   Acetyl-CoA + L-Serine → CoA + O-Acetyl-L-serine  (cytosol)
   Genes: NZ_CP004387_1_775997_776641
Subsystem: N-3-oxalyl-L-2,3-diaminopropanoate biosynthesis

1. serine racemase, EC 5.1.1.10, 5.1.1.18
   L-Serine ⇌ D-Serine  (cytosol)
2. D-Ala-D-Ala dipeptidase, EC 3.4.13.22
   H2O + Ala-Ala → 2 D-Alanine  (cytosol)
Subsystem: vancomycin resistance II

1. serine racemase, EC 5.1.1.10, 5.1.1.18
   L-Serine ⇌ D-Serine  (cytosol)
Subsystem: PWY-8140

1. methanol:hydrogen-peroxide oxidoreductase, EC 1.11.1.6, 1.11.1.21
   H2O2 + Methanol → 2 H2O + Formaldehyde  (cytosol)
   Genes: NZ_CP004387_1_3880173_3878752
Subsystem: betanidin degradation

1. methanol:hydrogen-peroxide oxidoreductase, EC 1.11.1.6, 1.11.1.21
   H2O2 + Methanol → 2 H2O + Formaldehyde  (cytosol)
   Genes: NZ_CP004387_1_3880173_3878752
Subsystem: matairesinol biosynthesis

1. methanol:hydrogen-peroxide oxidoreductase, EC 1.11.1.6, 1.11.1.21
   H2O2 + Methanol → 2 H2O + Formaldehyde  (cytosol)
   Genes: NZ_CP004387_1_3880173_3878752
Subsystem: sesamin biosynthesis

1. methanol:hydrogen-peroxide oxidoreductase, EC 1.11.1.6, 1.11.1.21
   H2O2 + Methanol → 2 H2O + Formaldehyde  (cytosol)
   Genes: NZ_CP004387_1_3880173_3878752
Subsystem: justicidin B biosynthesis

1. methanol:hydrogen-peroxide oxidoreductase, EC 1.11.1.6, 1.11.1.21
   H2O2 + Methanol → 2 H2O + Formaldehyde  (cytosol)
   Genes: NZ_CP004387_1_3880173_3878752
Subsystem: baicalein degradation (hydrogen peroxide detoxification)

1. methanol:hydrogen-peroxide oxidoreductase, EC 1.11.1.6, 1.11.1.21
   H2O2 + Methanol → 2 H2O + Formaldehyde  (cytosol)
   Genes: NZ_CP004387_1_3880173_3878752
Subsystem: luteolin triglucuronide degradation

1. methanol:hydrogen-peroxide oxidoreductase, EC 1.11.1.6, 1.11.1.21
   H2O2 + Methanol → 2 H2O + Formaldehyde  (cytosol)
   Genes: NZ_CP004387_1_3880173_3878752
Subsystem: xanthommatin biosynthesis

1. Formaldehyde:NAD+ oxidoreductase, EC 1.2.1.46
   H2O + NAD + Formaldehyde → 2 H+ + NADH + Formate  (cytosol)
   Genes: NZ_CP004387_1_1556265_1557752 or NZ_CP004387_1_1605592_1607118 or NZ_CP004387_1_773321_771864
Subsystem: formaldehyde oxidation IV (thiol-independent)

1. ATP:thiamin-phosphate phosphotransferase, EC 2.7.4.16
   H+ + ATP + Thiamine phosphate → TPP + ADP  (cytosol)
Subsystem: thiamine salvage I

1. rxn02280, EC 1.11.1.11
   2 H+ + 2 Ascorbate radical → L-Ascorbate + Dehydroascorbate  (cytosol)
2. L-Ascorbate:hydrogen-peroxide oxidoreductase, EC 1.11.1.11
   H2O2 + L-Ascorbate → 2 H2O + Dehydroascorbate  (cytosol)
Subsystem: L-ascorbate degradation III

1. rxn02280, EC 1.11.1.11
   2 H+ + 2 Ascorbate radical → L-Ascorbate + Dehydroascorbate  (cytosol)
2. L-Ascorbate:hydrogen-peroxide oxidoreductase, EC 1.11.1.11
   H2O2 + L-Ascorbate → 2 H2O + Dehydroascorbate  (cytosol)
Subsystem: L-ascorbate degradation II (bacterial, aerobic)

1. S-Adenosyl-L-methionine:L-methionine S-methyltransferase, EC 2.1.1.12
   L-Methionine + S-Adenosyl-L-methionine ⇌ S-Adenosyl-homocysteine + S-Methyl-L-methionine  (cytosol)
   Genes: NZ_CP004387_1_227649_228827
2. S-Adenosyl-L-methionine:L-methionine S-methyltransferase, EC 2.1.1.12
   S-Adenosyl-L-methionine + Selenomethionine → S-Adenosyl-homocysteine + Se-Methylselenomethionine  (cytosol)
   Genes: NZ_CP004387_1_227649_228827
Subsystem: S-methyl-L-methionine cycle

1. S-Adenosyl-L-methionine:L-methionine S-methyltransferase, EC 2.1.1.12
   L-Methionine + S-Adenosyl-L-methionine ⇌ S-Adenosyl-homocysteine + S-Methyl-L-methionine  (cytosol)
   Genes: NZ_CP004387_1_227649_228827
2. S-Adenosyl-L-methionine:L-methionine S-methyltransferase, EC 2.1.1.12
   S-Adenosyl-L-methionine + Selenomethionine → S-Adenosyl-homocysteine + Se-Methylselenomethionine  (cytosol)
   Genes: NZ_CP004387_1_227649_228827
Subsystem: seleno-amino acid detoxification and volatilization II

1. L-Tryptophan:2-oxoglutarate aminotransferase, EC 2.6.1.1, 2.6.1.57, 2.6.1.27
   2-Oxoglutarate + L-Tryptophan ⇌ L-Glutamate + Indolepyruvate  (cytosol)
   Genes: NZ_CP004387_1_2312459_2313628 or NZ_CP004387_1_766804_765707
2. 5-Hydroxy-L-tryptophan:2-oxoglutarate aminotransferase, EC 2.6.1.1, 2.6.1.57, 2.6.1.27
   2-Oxoglutarate + 5-Hydroxy-L-tryptophan ⇌ L-Glutamate + 5-Hydroxyindolepyruvate  (cytosol)
   Genes: NZ_CP004387_1_2312459_2313628 or NZ_CP004387_1_766804_765707
Subsystem: L-tyrosine degradation II

1. L-Tryptophan:2-oxoglutarate aminotransferase, EC 2.6.1.1, 2.6.1.57, 2.6.1.27
   2-Oxoglutarate + L-Tryptophan ⇌ L-Glutamate + Indolepyruvate  (cytosol)
   Genes: NZ_CP004387_1_2312459_2313628 or NZ_CP004387_1_766804_765707
2. 5-Hydroxy-L-tryptophan:2-oxoglutarate aminotransferase, EC 2.6.1.1, 2.6.1.57, 2.6.1.27
   2-Oxoglutarate + 5-Hydroxy-L-tryptophan ⇌ L-Glutamate + 5-Hydroxyindolepyruvate  (cytosol)
   Genes: NZ_CP004387_1_2312459_2313628 or NZ_CP004387_1_766804_765707
Subsystem: 4-hydroxyphenylpyruvate biosynthesis

1. L-Tryptophan:2-oxoglutarate aminotransferase, EC 2.6.1.1, 2.6.1.57, 2.6.1.27
   2-Oxoglutarate + L-Tryptophan ⇌ L-Glutamate + Indolepyruvate  (cytosol)
   Genes: NZ_CP004387_1_2312459_2313628 or NZ_CP004387_1_766804_765707
2. 5-Hydroxy-L-tryptophan:2-oxoglutarate aminotransferase, EC 2.6.1.1, 2.6.1.57, 2.6.1.27
   2-Oxoglutarate + 5-Hydroxy-L-tryptophan ⇌ L-Glutamate + 5-Hydroxyindolepyruvate  (cytosol)
   Genes: NZ_CP004387_1_2312459_2313628 or NZ_CP004387_1_766804_765707
Subsystem: L-tyrosine degradation IV (to 4-methylphenol)

1. L-Tryptophan:2-oxoglutarate aminotransferase, EC 2.6.1.1, 2.6.1.57, 2.6.1.27
   2-Oxoglutarate + L-Tryptophan ⇌ L-Glutamate + Indolepyruvate  (cytosol)
   Genes: NZ_CP004387_1_2312459_2313628 or NZ_CP004387_1_766804_765707
2. 5-Hydroxy-L-tryptophan:2-oxoglutarate aminotransferase, EC 2.6.1.1, 2.6.1.57, 2.6.1.27
   2-Oxoglutarate + 5-Hydroxy-L-tryptophan ⇌ L-Glutamate + 5-Hydroxyindolepyruvate  (cytosol)
   Genes: NZ_CP004387_1_2312459_2313628 or NZ_CP004387_1_766804_765707
Subsystem: atromentin biosynthesis

1. L-Tryptophan:2-oxoglutarate aminotransferase, EC 2.6.1.1, 2.6.1.57, 2.6.1.27
   2-Oxoglutarate + L-Tryptophan ⇌ L-Glutamate + Indolepyruvate  (cytosol)
   Genes: NZ_CP004387_1_2312459_2313628 or NZ_CP004387_1_766804_765707
2. 5-Hydroxy-L-tryptophan:2-oxoglutarate aminotransferase, EC 2.6.1.1, 2.6.1.57, 2.6.1.27
   2-Oxoglutarate + 5-Hydroxy-L-tryptophan ⇌ L-Glutamate + 5-Hydroxyindolepyruvate  (cytosol)
   Genes: NZ_CP004387_1_2312459_2313628 or NZ_CP004387_1_766804_765707
Subsystem: L-tyrosine degradation I

1. (R)-Lactate:NAD+ oxidoreductase, EC 1.1.1.28
   NAD + D-Lactate ⇌ H+ + Pyruvate + NADH  (cytosol)
2. D-Ala-D-Ala dipeptidase, EC 3.4.13.22
   H2O + Ala-Ala → 2 D-Alanine  (cytosol)
Subsystem: vancomycin resistance I

1. (R)-Lactate:NAD+ oxidoreductase, EC 1.1.1.28
   NAD + D-Lactate ⇌ H+ + Pyruvate + NADH  (cytosol)
Subsystem: PWY-8274

1. Isocitrate:NAD+ oxidoreductase (decarboxylating), EC 1.1.1.286, 1.1.1.41
   NAD + Isocitrate → CO2 + NADH + 2-Oxoglutarate  (cytosol)
Subsystem: coenzyme B biosynthesis

1. Isocitrate:NAD+ oxidoreductase (decarboxylating), EC 1.1.1.286, 1.1.1.41
   NAD + Isocitrate → CO2 + NADH + 2-Oxoglutarate  (cytosol)
2. L-2-Aminoadipate:2-oxoglutarate aminotransferase, EC 2.6.1.39
   2-Oxoglutarate + L-2-Aminoadipate ⇌ L-Glutamate + 2-Oxoadipate  (cytosol)
Subsystem: L-lysine biosynthesis V

1. Acetaldehyde:NADP+ oxidoreductase, EC 1.2.1.4
   H2O + NADP + Acetaldehyde → 2 H+ + NADPH + Acetate  (cytosol)
   Genes: NZ_CP004387_1_1556280_1557737 or NZ_CP004387_1_1605592_1607118 or NZ_CP004387_1_773351_771888
2. 6-Oxohexanoate:NADP oxidoreductase, EC 1.2.1.4
   H2O + NADP + 6-Oxohexanoate ⇌ 2 H+ + NADPH + Adipate  (cytosol)
   Genes: NZ_CP004387_1_1556292_1557737 or NZ_CP004387_1_1605592_1607118 or NZ_CP004387_1_773321_771864
Subsystem: 1,2-dichloroethane degradation

1. Succinate-semialdehyde:NAD+ oxidoreductase, EC 1.2.1.24
   H2O + NAD + 4-Oxobutanoate → 2 H+ + NADH + Succinate  (cytosol)
   Genes: NZ_CP004387_1_1313383_1312028 or NZ_CP004387_1_1556292_1557737 or NZ_CP004387_1_1605592_1607118 or NZ_CP004387_1_2756613_2758019 or NZ_CP004387_1_773321_771885
Subsystem: 4-aminobutanoate degradation IV

1. Succinate-semialdehyde:NAD+ oxidoreductase, EC 1.2.1.24
   H2O + NAD + 4-Oxobutanoate → 2 H+ + NADH + Succinate  (cytosol)
   Genes: NZ_CP004387_1_1313383_1312028 or NZ_CP004387_1_1556292_1557737 or NZ_CP004387_1_1605592_1607118 or NZ_CP004387_1_2756613_2758019 or NZ_CP004387_1_773321_771885
2. beta-alanine:2-oxoglutarate aminotransferase, EC 2.6.1.120
   2-Oxoglutarate + beta-Alanine ⇌ L-Glutamate + 3-Oxopropanoate  (cytosol)
   Genes: NZ_CP004387_1_1332490_1331375
Subsystem: 4-aminobutanoate degradation I

1. Succinate-semialdehyde:NAD+ oxidoreductase, EC 1.2.1.24
   H2O + NAD + 4-Oxobutanoate → 2 H+ + NADH + Succinate  (cytosol)
   Genes: NZ_CP004387_1_1313383_1312028 or NZ_CP004387_1_1556292_1557737 or NZ_CP004387_1_1605592_1607118 or NZ_CP004387_1_2756613_2758019 or NZ_CP004387_1_773321_771885
Subsystem: N-methylpyrrolidone degradation

1. Succinate-semialdehyde:NADP+ oxidoreductase, EC 1.2.1.79
   H2O + NADP + 4-Oxobutanoate → 2 H+ + NADPH + Succinate  (cytosol)
   Genes: NZ_CP004387_1_1313383_1312028 or NZ_CP004387_1_1556292_1557737 or NZ_CP004387_1_1605592_1607118 or NZ_CP004387_1_2756649_2758028 or NZ_CP004387_1_732242_733525 or NZ_CP004387_1_773321_771885
2. 5-carboxymethyl-2-hydroxymuconic-semialdehyde:NAD+ oxidoreductase, EC 1.2.1.60
   H2O + NAD + 5-Carboxymethyl-2-hydroxymuconic semialdehyde ⇌ 2 H+ + NADH + 5-Carboxymethyl-2-hydroxymuconate  (cytosol)
   Genes: NZ_CP004387_1_1556280_1557737 or NZ_CP004387_1_1605592_1607118 or NZ_CP004387_1_2840648_2839215 or NZ_CP004387_1_773321_771885
Subsystem: 4-hydroxyphenylacetate degradation

1. Succinate-semialdehyde:NADP+ oxidoreductase, EC 1.2.1.79
   H2O + NADP + 4-Oxobutanoate → 2 H+ + NADPH + Succinate  (cytosol)
   Genes: NZ_CP004387_1_1313383_1312028 or NZ_CP004387_1_1556292_1557737 or NZ_CP004387_1_1605592_1607118 or NZ_CP004387_1_2756649_2758028 or NZ_CP004387_1_732242_733525 or NZ_CP004387_1_773321_771885
2. beta-alanine:2-oxoglutarate aminotransferase, EC 2.6.1.120
   2-Oxoglutarate + beta-Alanine ⇌ L-Glutamate + 3-Oxopropanoate  (cytosol)
   Genes: NZ_CP004387_1_1332490_1331375
Subsystem: nicotine degradation I (pyridine pathway)

1. Succinate-semialdehyde:NADP+ oxidoreductase, EC 1.2.1.79
   H2O + NADP + 4-Oxobutanoate → 2 H+ + NADPH + Succinate  (cytosol)
   Genes: NZ_CP004387_1_1313383_1312028 or NZ_CP004387_1_1556292_1557737 or NZ_CP004387_1_1605592_1607118 or NZ_CP004387_1_2756649_2758028 or NZ_CP004387_1_732242_733525 or NZ_CP004387_1_773321_771885
2. beta-alanine:2-oxoglutarate aminotransferase, EC 2.6.1.120
   2-Oxoglutarate + beta-Alanine ⇌ L-Glutamate + 3-Oxopropanoate  (cytosol)
   Genes: NZ_CP004387_1_1332490_1331375
Subsystem: 4-aminobutanoate degradation II

1. Succinate-semialdehyde:NADP+ oxidoreductase, EC 1.2.1.79
   H2O + NADP + 4-Oxobutanoate → 2 H+ + NADPH + Succinate  (cytosol)
   Genes: NZ_CP004387_1_1313383_1312028 or NZ_CP004387_1_1556292_1557737 or NZ_CP004387_1_1605592_1607118 or NZ_CP004387_1_2756649_2758028 or NZ_CP004387_1_732242_733525 or NZ_CP004387_1_773321_771885
Subsystem: nicotine degradation II (pyrrolidine pathway)

1. Acetyl-CoA:carbon-dioxide ligase (ADP-forming), EC 6.4.1.2
   ATP + H2CO3 + Acetyl-CoA → Phosphate + H+ + ADP + Malonyl-CoA  (cytosol)
   Genes: NZ_CP004387_1_1837628_1838485 and (NZ_CP004387_1_1926837_1925233 or NZ_CP004387_1_2286359_2287972 or NZ_CP004387_1_2725155_2724211)
Subsystem: jadomycin biosynthesis

1. L-Cysteine hydrogen-sulfide-lyase (deaminating; pyruvate-forming), EC 4.4.1.1, 4.2.1.15
   H2O + L-Cysteine → H+ + NH3 + Pyruvate + H2S  (cytosol)
   Genes: NZ_CP004387_1_1842771_1843877 or NZ_CP004387_1_3872902_3871640
Subsystem: L-cysteine degradation II

1. Nitrite reductase (NAD(P)H), EC 1.7.1.4, 1.6.6.4
   5 H+ + Nitrite + 3 NADPH → 2 H2O + NH3 + 3 NADP  (cytosol)
   Genes: NZ_CP004387_1_1954567_1957110
Subsystem: nitrate reduction V (assimilatory)

1. nitrite:NAD+ oxidoreductase, EC 1.7.1.1, 1.6.6.1
   H+ + NADH + Nitrate → H2O + Nitrite + NAD  (cytosol)
   Genes: NZ_CP004387_1_1958730_1961345
2. Ammonia:ferredoxin oxidoreductase, EC 1.7.7.1
   8 H+ + Nitrite + 6 Reducedferredoxin → 2 H2O + NH3 + 6 Oxidizedferredoxin  (cytosol)
Subsystem: nitrate reduction II (assimilatory)

1. Anthranilate,NADH:oxygen oxidoreductase (1,2-hydroxylating, deaminating, decarboxylating), EC 1.14.12.1
   3 H+ + O2 + NADH + Anthranilate → CO2 + NH3 + NAD + Catechol  (cytosol)
   Genes: NZ_CP004387_1_1550390_1551664 or NZ_CP004387_1_3028038_3029114
2. Anthranilate,NADPH:oxygen oxidoreductase (1,2-hydroxylating, deaminating, decarboxylating), EC 1.14.12.1
   3 H+ + O2 + NADPH + Anthranilate → CO2 + NH3 + NADP + Catechol  (cytosol)
   Genes: NZ_CP004387_1_1550390_1551664 or NZ_CP004387_1_3028038_3029114
Subsystem: 2-nitrobenzoate degradation II

1. Anthranilate,NADH:oxygen oxidoreductase (1,2-hydroxylating, deaminating, decarboxylating), EC 1.14.12.1
   3 H+ + O2 + NADH + Anthranilate → CO2 + NH3 + NAD + Catechol  (cytosol)
   Genes: NZ_CP004387_1_1550390_1551664 or NZ_CP004387_1_3028038_3029114
2. Anthranilate,NADPH:oxygen oxidoreductase (1,2-hydroxylating, deaminating, decarboxylating), EC 1.14.12.1
   3 H+ + O2 + NADPH + Anthranilate → CO2 + NH3 + NADP + Catechol  (cytosol)
   Genes: NZ_CP004387_1_1550390_1551664 or NZ_CP004387_1_3028038_3029114
Subsystem: anthranilate degradation I (aerobic)

1. Succinyl-CoA:acetyl-CoA C-acyltransferase, EC 2.3.1.16
   CoA + 3-Oxoadipyl-CoA → Acetyl-CoA + Succinyl-CoA  (cytosol)
2. Succinyl-CoA:3-oxoadipate CoA-transferase, EC 2.8.3.6
   Succinyl-CoA + 3-Oxoadipate ⇌ Succinate + 3-Oxoadipyl-CoA  (cytosol)
   Genes: NZ_CP004387_1_125771_124443
Subsystem: 3-oxoadipate degradation

1. Succinyl-CoA:acetyl-CoA C-acyltransferase, EC 2.3.1.16
   CoA + 3-Oxoadipyl-CoA → Acetyl-CoA + Succinyl-CoA  (cytosol)
2. Succinyl-CoA:3-oxoadipate CoA-transferase, EC 2.8.3.6
   Succinyl-CoA + 3-Oxoadipate ⇌ Succinate + 3-Oxoadipyl-CoA  (cytosol)
   Genes: NZ_CP004387_1_125771_124443
Subsystem: 4-methylcatechol degradation (ortho cleavage)

1. hydrogen-sulfide:NADP+ oxidoreductase, EC 1.8.1.2
   3 H+ + 3 NADPH + Sulfite → 3 H2O + 3 NADP + H2S  (cytosol)
Subsystem: thiosulfate oxidation I (to tetrathionate)

1. L-Glutamate:L-cysteine gamma-ligase (ADP-forming), EC 6.3.2.2
   ATP + L-Glutamate + L-Cysteine → Phosphate + H+ + ADP + gamma-Glutamylcysteine  (cytosol)
   Genes: NZ_CP004387_1_441642_440155
Subsystem: homoglutathione biosynthesis

1. L-Glutamate:L-cysteine gamma-ligase (ADP-forming), EC 6.3.2.2
   ATP + L-Glutamate + L-Cysteine → Phosphate + H+ + ADP + gamma-Glutamylcysteine  (cytosol)
   Genes: NZ_CP004387_1_441642_440155
Subsystem: ergothioneine biosynthesis I (bacteria)

1. L-Cysteine:2-oxoglutarate aminotransferase, EC 2.6.1.1
   2-Oxoglutarate + L-Cysteine ⇌ L-Glutamate + Mercaptopyruvate  (cytosol)
   Genes: NZ_CP004387_1_2312450_2313616 or NZ_CP004387_1_766804_765707
Subsystem: L-cysteine degradation III

1. O3-acetyl-L-serine:hydrogen-sulfide 2-amino-2-carboxyethyltransferase, EC 2.5.1.47
   O-Acetyl-L-serine + H2S → Acetate + L-Cysteine  (cytosol)
   Genes: NZ_CP004387_1_2812254_2811754
Subsystem: L-cysteine biosynthesis VIII (Thermococcus kodakarensis)

1. L-cysteinylglycine dipeptidase, EC 3.4.11.1, 3.4.1.1
   H2O + Cys-Gly → Glycine + L-Cysteine  (cytosol)
   Genes: NZ_CP004387_1_757253_755775
2. rxn12003, EC 3.4.11.1, 3.4.1.1
   H2O + R-S-Cysteinylglycine ⇌ H+ + Glycine + R-S-Alanine  (cytosol)
   Genes: NZ_CP004387_1_757253_755775
Subsystem: PWY3

1. beta-alanine:2-oxoglutarate aminotransferase, EC 2.6.1.120
   2-Oxoglutarate + beta-Alanine ⇌ L-Glutamate + 3-Oxopropanoate  (cytosol)
   Genes: NZ_CP004387_1_1332490_1331375
2. 3-hydroxypropionate:NADP+ oxidoreductase, EC 1.1.1.298
   H+ + NADPH + 3-Oxopropanoate → NADP + Hydracrylic acid  (cytosol)
   Genes: NZ_CP004387_1_919701_920288
Subsystem: PWY-8120

1. 5,10-Methylenetetrahydrofolate:glycine hydroxymethyltransferase, EC 2.1.2.1
   H2O + Glycine + 5-10-Methylenetetrahydrofolate ⇌ L-Serine + Tetrahydrofolate  (cytosol)
   Genes: NZ_CP004387_1_3508353_3507109
2. 5,10-methylenetetrahydromethanopterin:glycine hydroxymethyltransferase, EC 2.1.2.1
   L-Serine + H4MPT → H2O + Glycine + 5,10-Methylenetetrahydromethanopterin  (cytosol)
   Genes: NZ_CP004387_1_3508353_3507109
Subsystem: glycine biosynthesis I

1. 5,10-Methylenetetrahydrofolate:glycine hydroxymethyltransferase, EC 2.1.2.1
   H2O + Glycine + 5-10-Methylenetetrahydrofolate ⇌ L-Serine + Tetrahydrofolate  (cytosol)
   Genes: NZ_CP004387_1_3508353_3507109
2. 5,10-methylenetetrahydromethanopterin:glycine hydroxymethyltransferase, EC 2.1.2.1
   L-Serine + H4MPT → H2O + Glycine + 5,10-Methylenetetrahydromethanopterin  (cytosol)
   Genes: NZ_CP004387_1_3508353_3507109
Subsystem: photorespiration

1. 5,10-Methylenetetrahydrofolate:glycine hydroxymethyltransferase, EC 2.1.2.1
   H2O + Glycine + 5-10-Methylenetetrahydrofolate ⇌ L-Serine + Tetrahydrofolate  (cytosol)
   Genes: NZ_CP004387_1_3508353_3507109
2. 5,10-methylenetetrahydromethanopterin:glycine hydroxymethyltransferase, EC 2.1.2.1
   L-Serine + H4MPT → H2O + Glycine + 5,10-Methylenetetrahydromethanopterin  (cytosol)
   Genes: NZ_CP004387_1_3508353_3507109
Subsystem: glycine betaine degradation II (mammalian)

1. 5,10-Methylenetetrahydrofolate:glycine hydroxymethyltransferase, EC 2.1.2.1
   H2O + Glycine + 5-10-Methylenetetrahydrofolate ⇌ L-Serine + Tetrahydrofolate  (cytosol)
   Genes: NZ_CP004387_1_3508353_3507109
2. 5,10-methylenetetrahydromethanopterin:glycine hydroxymethyltransferase, EC 2.1.2.1
   L-Serine + H4MPT → H2O + Glycine + 5,10-Methylenetetrahydromethanopterin  (cytosol)
   Genes: NZ_CP004387_1_3508353_3507109
Subsystem: photorespiration III

1. 5-Methyltetrahydrofolate:L-homocysteine S-methyltransferase, EC 2.1.1.13
   Homocysteine + 5-Methyltetrahydrofolate → L-Methionine + Tetrahydrofolate  (cytosol)
   Genes: NZ_CP004387_1_2038803_2035222
2. 5-methyltetrahydropteroyltri-L-glutamate:L-selenohomocysteine Se-methyltransferase, EC 2.1.1.14
   5-Methyltetrahydropteroyltri-L-glutamate + Selenohomocysteine ⇌ Tetrahydropteroyltri-L-glutamate + Selenomethionine  (cytosol)
   Genes: NZ_CP004387_1_1457888_1455609 or NZ_CP004387_1_2038803_2035222
Subsystem: L-methionine salvage from L-homocysteine

1. UMP:diphosphate phospho-alpha-D-ribosyltransferase, EC 2.4.2.9
   PRPP + Uracil → PPi + H+ + UMP  (cytosol)
Subsystem: pyrimidine nucleobases salvage I

1. Anthranilate:CoA ligase (AMP-forming), EC 6.2.1.32
   ATP + CoA + Anthranilate → PPi + AMP + Anthranilyl-CoA  (cytosol)
2. N-Methylanthranilate:CoA ligase (AMP-forming), EC 6.2.1.32
   ATP + CoA + N-Methylanthranilate → PPi + AMP + N-Methylanthraniloyl-CoA  (cytosol)
Subsystem: anthranilate degradation III (anaerobic)

1. Anthranilate:CoA ligase (AMP-forming), EC 6.2.1.32
   ATP + CoA + Anthranilate → PPi + AMP + Anthranilyl-CoA  (cytosol)
2. N-Methylanthranilate:CoA ligase (AMP-forming), EC 6.2.1.32
   ATP + CoA + N-Methylanthranilate → PPi + AMP + N-Methylanthraniloyl-CoA  (cytosol)
Subsystem: 2-heptyl-3-hydroxy-4(1H)-quinolone biosynthesis

1. Anthranilate:CoA ligase (AMP-forming), EC 6.2.1.32
   ATP + CoA + Anthranilate → PPi + AMP + Anthranilyl-CoA  (cytosol)
2. N-Methylanthranilate:CoA ligase (AMP-forming), EC 6.2.1.32
   ATP + CoA + N-Methylanthranilate → PPi + AMP + N-Methylanthraniloyl-CoA  (cytosol)
Subsystem: aurachin RE biosynthesis

1. Anthranilate:CoA ligase (AMP-forming), EC 6.2.1.32
   ATP + CoA + Anthranilate → PPi + AMP + Anthranilyl-CoA  (cytosol)
2. N-Methylanthranilate:CoA ligase (AMP-forming), EC 6.2.1.32
   ATP + CoA + N-Methylanthranilate → PPi + AMP + N-Methylanthraniloyl-CoA  (cytosol)
Subsystem: aurachin A, B, C and D biosynthesis

1. chorismate pyruvate-lyase (amino-accepting; anthranilate-forming), EC 4.1.3.27
   NH3 + Chorismate → H2O + H+ + Pyruvate + Anthranilate  (cytosol)
   Genes: NZ_CP004387_1_3199567_3197945 and NZ_CP004387_1_3271473_3270019
2. Chorismate pyruvate-lyase (amino-accepting), EC 4.1.3.27
   L-Glutamine + Chorismate → H+ + Pyruvate + L-Glutamate + Anthranilate  (cytosol)
   Genes: NZ_CP004387_1_3199567_3197945 and NZ_CP004387_1_3271473_3270019
Subsystem: acridone alkaloid biosynthesis

1. ATP:glycerone phosphotransferase, EC 2.7.1.29
   ATP + Glycerone → H+ + ADP + Glycerone-phosphate  (cytosol)
Subsystem: glycerol degradation II

1. sn-Glycero-3-phosphocholine glycerophosphohydrolase, EC 3.1.4.46
   H2O + Glycerophosphocholine → H+ + Choline + Glycerol-3-phosphate  (cytosol)
2. sn-Glycero-3-phosphoethanolamine glycerophosphohydrolase, EC 3.1.4.46
   H2O + Glycerophosphoethanolamine → H+ + Glycerol-3-phosphate + Aminoethanol  (cytosol)
Subsystem: phosphatidylcholine resynthesis via glycerophosphocholine

1. ATP:D-ribose-5-phosphate diphosphotransferase, EC 2.7.6.1
   ATP + ribose-5-phosphate → H+ + AMP + PRPP  (cytosol)
   Genes: NZ_CP004387_1_2989846_2990775
2. ATP:D-ribose-5-phosphate diphosphotransferase, EC 2.7.6.1
   ATP + alpha-D-Ribose 5-phosphate → H+ + AMP + PRPP  (cytosol)
   Genes: NZ_CP004387_1_2989846_2990775
Subsystem: PRPP biosynthesis

1. Uridine ribohydrolase, EC 3.2.2.3
   H2O + Uridine ⇌ Uracil + D-Ribose  (cytosol)
   Genes: NZ_CP004387_1_3725672_3723903
2. Uridine ribohydrolase, EC 3.2.2.3
   H2O + Uridine ⇌ Uracil + beta-D-Ribofuranose  (cytosol)
   Genes: NZ_CP004387_1_3725672_3723903
Subsystem: pyrimidine ribonucleosides salvage II

1. Uridine ribohydrolase, EC 3.2.2.3
   H2O + Uridine ⇌ Uracil + D-Ribose  (cytosol)
   Genes: NZ_CP004387_1_3725672_3723903
2. Uridine ribohydrolase, EC 3.2.2.3
   H2O + Uridine ⇌ Uracil + beta-D-Ribofuranose  (cytosol)
   Genes: NZ_CP004387_1_3725672_3723903
Subsystem: pyrimidine ribonucleosides salvage III

1. L-Citrulline:L-aspartate ligase (AMP-forming), EC 6.3.4.5
   ATP + Citrulline + L-Aspartate → PPi + 2 H+ + AMP + L-Argininosuccinate  (cytosol)
   Genes: NZ_CP004387_1_2711419_2710253
2. 2-(Nomega-L-arginino)succinate arginine-lyase (fumarate-forming), EC 4.3.2.1
   L-Argininosuccinate ⇌ Fumarate + L-Arginine  (cytosol)
   Genes: NZ_CP004387_1_266505_265165
Subsystem: canavanine biosynthesis

1. Butanoate:CoA ligase (AMP-forming), EC 6.2.1.3
   ATP + CoA + Butyrate → PPi + H+ + AMP + Butyryl-CoA  (cytosol)
Subsystem: cannabinoid biosynthesis

1. Butanoyl-CoA:acetate CoA-transferase, EC 2.8.3.1, 2.8.3.8
   Acetate + Butyryl-CoA ⇌ Acetyl-CoA + Butyrate  (cytosol)
   Genes: NZ_CP004387_1_125069_124416 and NZ_CP004387_1_125774_125091
Subsystem: AC-BUT-COATRANS

1. Nicotinamide amidohydrolase, EC 3.5.1.19
   H2O + Nicotinamide → NH3 + Niacin  (cytosol)
Subsystem: aldoxime degradation

1. 4-hydroxybenzaldehyde:NAD+ oxidoreductase, EC 1.2.1.28
   H2O + NAD + p-Hydroxybenzaldehyde ⇌ 2 H+ + NADH + 4-Hydroxybenzoate  (cytosol)
   Genes: NZ_CP004387_1_1313383_1312004 or NZ_CP004387_1_1556265_1557752 or NZ_CP004387_1_1605592_1607118 or NZ_CP004387_1_2756613_2758019 or NZ_CP004387_1_773321_771885
2. 3-hydroxybenzaldehyde:NAD+ oxidoreductase, EC 1.2.1.28
   H2O + NAD + 3-Hydroxybenzaldehyde ⇌ 2 H+ + NADH + 3-Hydroxybenzoate  (cytosol)
   Genes: NZ_CP004387_1_1313383_1312004 or NZ_CP004387_1_1556265_1557752 or NZ_CP004387_1_1605592_1607118 or NZ_CP004387_1_2756613_2758019 or NZ_CP004387_1_773321_771885
Subsystem: 4-hydroxybenzoate biosynthesis IV (plants)

1. 4-hydroxybenzoate,NADPH:oxygen oxidoreductase (3-hydroxylating), EC 1.14.13.2
   H+ + O2 + NADPH + 4-Hydroxybenzoate → H2O + NADP + Protocatechuate  (cytosol)
Subsystem: 4-methylphenol degradation to protocatechuate

1. 4-hydroxybenzoate,NADPH:oxygen oxidoreductase (3-hydroxylating), EC 1.14.13.2
   H+ + O2 + NADPH + 4-Hydroxybenzoate → H2O + NADP + Protocatechuate  (cytosol)
Subsystem: bisphenol A degradation

1. chorismate pyruvate-lyase (4-hydroxybenzoate-forming), EC 4.1.3.40
   Chorismate → Pyruvate + 4-Hydroxybenzoate  (cytosol)
2. 4-hydroxybenzoate,NADPH:oxygen oxidoreductase (3-hydroxylating), EC 1.14.13.2
   H+ + O2 + NADPH + 4-Hydroxybenzoate → H2O + NADP + Protocatechuate  (cytosol)
Subsystem: polybrominated dihydroxylated diphenyl ethers biosynthesis

1. chorismate pyruvate-lyase (4-hydroxybenzoate-forming), EC 4.1.3.40
   Chorismate → Pyruvate + 4-Hydroxybenzoate  (cytosol)
2. 4-hydroxybenzoate,NADPH:oxygen oxidoreductase (3-hydroxylating), EC 1.14.13.2
   H+ + O2 + NADPH + 4-Hydroxybenzoate → H2O + NADP + Protocatechuate  (cytosol)
Subsystem: spongiadioxin C biosynthesis

1. 4-Hydroxybenzoate:CoA ligase (AMP-forming), EC 6.2.1.27
   ATP + CoA + 4-Hydroxybenzoate → PPi + AMP + 4-Hydroxybenzoyl-CoA  (cytosol)
Subsystem: phenol degradation II (anaerobic)

1. chorismate pyruvate-lyase (4-hydroxybenzoate-forming), EC 4.1.3.40
   Chorismate → Pyruvate + 4-Hydroxybenzoate  (cytosol)
Subsystem: 4-hydroxybenzoate biosynthesis II (bacteria)

1. chorismate pyruvate-lyase (4-hydroxybenzoate-forming), EC 4.1.3.40
   Chorismate → Pyruvate + 4-Hydroxybenzoate  (cytosol)
2. 2-amino-4-hydroxy-6-(D-erythro-1,2,3-trihydroxypropyl)-7,8-dihydropteridine glycolaldehyde-lyase, EC 4.1.2.25
   Dihydroneopterin → Glycolaldehyde + 6-hydroxymethyl dihydropterin  (cytosol)
Subsystem: tetrahydromethanopterin biosynthesis

1. chorismate pyruvate-lyase (4-hydroxybenzoate-forming), EC 4.1.3.40
   Chorismate → Pyruvate + 4-Hydroxybenzoate  (cytosol)
Subsystem: phenolphthiocerol biosynthesis

1. chorismate pyruvate-lyase (4-hydroxybenzoate-forming), EC 4.1.3.40
   Chorismate → Pyruvate + 4-Hydroxybenzoate  (cytosol)
Subsystem: p-HBAD biosynthesis

1. chorismate pyruvate-lyase (4-hydroxybenzoate-forming), EC 4.1.3.40
   Chorismate → Pyruvate + 4-Hydroxybenzoate  (cytosol)
Subsystem: polybrominated phenols biosynthesis

1. L-Tryptophan:phenylpyruvate aminotransferase, EC 2.6.1.28
   L-Tryptophan + Phenylpyruvate ⇌ Indolepyruvate + L-Phenylalanine  (cytosol)
2. methionine--phenylpyruvate transaminase, EC 2.6.1.28
   L-Phenylalanine + 4-methylthio 2-oxobutyrate ⇌ L-Methionine + Phenylpyruvate  (cytosol)
Subsystem: terrequinone A biosynthesis

1. Carbamoyl-phosphate:L-ornithine carbamoyltransferase, EC 2.1.3.3
   Carbamoylphosphate + Ornithine → Phosphate + H+ + Citrulline  (cytosol)
   Genes: NZ_CP004387_1_1331306_1330410
Subsystem: L-citrulline degradation

1. Carbamoyl-phosphate:L-ornithine carbamoyltransferase, EC 2.1.3.3
   Carbamoylphosphate + Ornithine → Phosphate + H+ + Citrulline  (cytosol)
   Genes: NZ_CP004387_1_1331306_1330410
Subsystem: L-ornithine degradation II (Stickland reaction)

1. Carbamoyl-phosphate:L-ornithine carbamoyltransferase, EC 2.1.3.3
   Carbamoylphosphate + Ornithine → Phosphate + H+ + Citrulline  (cytosol)
   Genes: NZ_CP004387_1_1331306_1330410
Subsystem: ARGDEGRAD-PWY2

1. S-methyl-5'-thioadenosine:phosphate S-methyl-5-thio-alpha-D-ribosyl-transferase, EC 2.4.2.28
   Phosphate + 5-Methylthioadenosine ⇌ Adenine + methylthioribose-1-phosphate  (cytosol)
2. 5-deoxyadenosine phosphorylase, EC 2.4.2.28
   Phosphate + 5'-Deoxyadenosine → Adenine + 5-Deoxyribose-1-phosphate  (cytosol)
Subsystem: S-methyl-5'-thioadenosine degradation II

1. Benzoate:CoA ligase (AMP-forming), EC 6.2.1.25
   ATP + CoA + Benzoate → PPi + H+ + AMP + Benzoyl-CoA  (cytosol)
Subsystem: benzoate degradation II (aerobic and anaerobic)

1. L-Threonine:NAD+ oxidoreductase, EC 1.1.1.103
   NAD + L-Threonine → H+ + NADH + L-2-Amino-acetoacetate  (cytosol)
   Genes: NZ_CP004387_1_1552247_1553233
Subsystem: aminopropanol phosphate biosynthesis II

1. 2,3-bisphospho-D-glycerate 2-phosphohydrolase, EC 5.4.2.11, 3.1.3.13
   H2O + DPG → Phosphate + 2 H+ + 3-Phosphoglycerate  (cytosol)
   Genes: NZ_CP004387_1_2409126_2409860
2. 2-Phospho-D-glycerate 2,3-phosphomutase, EC 5.4.2.11, 3.1.3.13
   2-Phospho-D-glycerate ⇌ 3-Phosphoglycerate  (cytosol)
   Genes: NZ_CP004387_1_2409126_2409860
Subsystem: Rapoport-Luebering glycolytic shunt

1. D-Arabinose:NAD+ 1-oxidoreductase, EC 1.1.1.116
   NAD + D-Arabinose ⇌ H+ + NADH + D-Arabinono-1,4-lactone  (cytosol)
   Genes: NZ_CP004387_1_491464_490730
Subsystem: dehydro-D-arabinono-1,4-lactone biosynthesis

1. L-Glutamate:methylamine ligase (ADP-forming), EC 6.3.4.12
   ATP + L-Glutamate + Methanamine → Phosphate + H+ + ADP + N5-Methyl-L-glutamine  (cytosol)
   Genes: NZ_CP004387_1_2773371_2774696
Subsystem: methylamine degradation II

1. benzene-1,4-dicarboxylate, NADH:oxygen oxidoreductase (1,2-hydroxylating), EC 1.14.12.15
   H+ + O2 + NADH + Terephthalate → NAD + Terephthalate-1,2-cis-dihydrodiol  (cytosol)
2. (3S,4R)-3,4-dihydroxycyclohexa-1,5-diene-1,4-dicarboxylate:NAD+ oxidoreductase, EC 1.3.1.53, 1.3.1.61
   NAD + Terephthalate-1,2-cis-dihydrodiol → CO2 + NADH + Protocatechuate  (cytosol)
Subsystem: terephthalate degradation

1. 3,4-Dihydroxyphthalate carboxy-lyase (3,4-dihydroxybenzoate-forming), EC 4.1.1.69
   H+ + 3,4-Dihydroxyphthalate → CO2 + Protocatechuate  (cytosol)
Subsystem: phthalate degradation (aerobic)

1. ATP:D-xylulose 5-phosphotransferase, EC 2.7.1.17
   ATP + D-Lyxulose → H+ + ADP + D-Xylulose5-phosphate  (cytosol)
Subsystem: D-arabitol degradation

1. Xylitol:NAD+ 2-oxidoreductase (D-xylulose-forming), EC 1.1.1.9
   NAD + Xylitol ⇌ H+ + NADH + D-Lyxulose  (cytosol)
2. ATP:D-xylulose 5-phosphotransferase, EC 2.7.1.17
   ATP + D-Lyxulose → H+ + ADP + D-Xylulose5-phosphate  (cytosol)
Subsystem: xylitol degradation